target_model_Cluster23_nrps (kaist-sbml/gem): Inositol Phosphate Metabolism
Organism: an organism or community that the file does not name
7 reactions and 14 genes.

- NAD+ + myo-Inositol -> 2-Inosose + H+ + NADH in the cytoplasm. inositol 2-dehydrogenase (EC 1.1.1.18), encoded by SAP1_RS10490 or SAP1_RS37030 or SAP1_RS06675.
- 2-Inosose <-> H2O + 3,5/4-trihydroxycyclohexa-1,2-dione in the cytoplasm. inosose 2,3-dehydratase, encoded by SAP1_RS36840 or SAP1_RS27610.
- 3,5/4-trihydroxycyclohexa-1,2-dione + H2O <-> 5-Deoxy glucuronic acid + H+ in the cytoplasm. 3D-(3,5/4)-trihydroxycyclohexane-1,2-dione hydrolase, encoded by SAP1_RS36805 or SAP1_RS27630 or SAP1_RS14280.
- 5-Deoxy glucuronic acid <-> 2-Deoxy-5-keto-D-gluconic acid in the cytoplasm. 5-Deoxy glucuronate isomerase, encoded by SAP1_RS27625 or SAP1_RS36810.
- 2-Deoxy-5-keto-D-gluconic acid + ATP -> 5-dehydro-2-deoxy-D-gluconate 6-phosphate + H+ + ADP in the cytoplasm. 5-dehydro-2-deoxygluconokinase, encoded by SAP1_RS36820 or SAP1_RS27615.
- D-Glucose 6-phosphate -> 1D-myo-Inositol 1-phosphate in the cytoplasm. myo-Inositol-1-phosphate synthase (EC 5.5.1.4), encoded by SCO3243 or SAP1_RS22285.
- D-Glucose 6-phosphate -> 1L-myo-Inositol 1-phosphate in the cytoplasm. myo-Inositol-1-phosphate synthase, encoded by SCO3243 or SAP1_RS22285.